One subsystem of AGORA2 Streptococcus agalactiae GB00202, a genome-scale metabolic model of Streptococcus agalactiae GB00202, version 2.01: 6 reactions and 5 genes.

1. Pyridoxine biosynthesis glutamine amidotransferase, EC 2.4.2.-
   Glyceraldehyde 3-phosphate + L-glutamine + D-ribulose 5-phosphate(2-) => L-glutamate + 3 H2O + H+ + phosphate + Pyridoxal 5-phosphate  (cytosol)
   MetaNetX MNXR79873

2. O-Phospho-4-hydroxy-L-threonine:2-oxoglutarate aminotransferase, EC 2.6.1.52
   L-glutamate + 2-Oxo-3-hydroxy-4-phosphobutanoate <=> 2-Oxoglutarate + O-Phospho-4-hydroxy-L-threonine  (cytosol)
   Genes: 1154906.3.43.peg
   MetaNetX MNXR32039

3. 4-Hydroxy-L-threonine synthase, EC 4.2.3.1
   H2O + O-Phospho-4-hydroxy-L-threonine => 4-Hydroxy-L-threonine + phosphate  (cytosol)
   Genes: SAG0315_RS110880 or WP_001029137.1
   MetaNetX MNXR239

4. Pyridoxamine Kinase, EC 2.7.1.35
   ATP + Pyridoxamine => ADP + H+ + Pyridoxamine 5-phosphate  (cytosol)
   Genes: WP_001220328.1 or SAG0315_RS116015
   Rhea 25107; KEGG R02493; MetaNetX MNXR103357

5. Pyridoxal Kinase, EC 2.7.1.35
   ATP + Pyridoxal => ADP + H+ + Pyridoxal 5-phosphate  (cytosol)
   Genes: WP_001220328.1 or SAG0315_RS116015
   Rhea 10227; KEGG R00174; MetaNetX MNXR103361

6. Pyridoxine Kinase, EC 2.7.1.35
   ATP + Pyridoxine => ADP + H+ + Pyridoxine 5-phosphate  (cytosol)
   Genes: SAG0315_RS116015 or WP_001220328.1
   Rhea 25111; KEGG R01909; MetaNetX MNXR103362

Subsystem: Vitamin B6 metabolism